One subsystem of Limosilactobacillus_ingluviei_MAG_02_testmultiplegenomes (TheMEMOLab/SalmonMicrobialGenomeAtlas_SMGA), a genome-scale metabolic model of Limosilactobacillus ingluviei: 4 reactions and 1 gene.

reaction | equation | compartment | EC | gene rule | PMID
1-deoxy-D-xylulose 5-phosphate synthase | Glyceraldehyde 3-phosphate + proton + Pyruvate → Carbon dioxide + 1-deoxy-D-xylulose 5-phosphate | cytosol | 2.2.1.7 | Limosilactobacillus_ingluviei_MAG_02__testmultiplegenomes.RAST.CDS.31 | -
di-trans,poly-cis-Decaprenyl-diphosphate:isopentenyl-diphosphate | 7 Isopentenyl diphosphate + trans,trans,cis-Geranylgeranyl diphosphate → 7 Diphosphate + Undecaprenyl diphosphate | cytosol | - | - | -
prenyl transferase | Farnesyl diphosphate + 4 Isopentenyl diphosphate → all-trans-Heptaprenyl diphosphate + 4 Diphosphate | cytosol | - | - | -
all-trans-Heptaprenyltransferase | all-trans-Heptaprenyl diphosphate + Isopentenyl diphosphate → all-trans-Octaprenyl diphosphate + Diphosphate | cytosol | - | - | -

Subsystem: Terpenoid backbone biosynthesis